One subsystem of Path2Models BMID000000140297, a genome-scale metabolic model of Oligotropha carboxidovorans (strain ATCC 49405 / DSM 1227 / OM5): 6 reactions and 8 genes.
The model assigns no subsystems; reactions are grouped by the KEGG pathway of their KEGG reaction, so a group may be only a fragment of its pathway. Arrows are two-way because the pipeline did not curate directions.

reaction | equation | compartment | EC | gene rule | PMID
Chloroacetic acid halidohydrolase | H(+) + glycolate + Cl(-) <=> chloroacetate + H2O | intracellular | 3.8.1.10, 3.8.1.2, 3.8.1.3, 3.8.1.9 | OCAR_5074 or OCAR_6018 or MetaCyc_GJPZ_2008_MONOMER or MetaCyc_GJPZ_2887_MONOMER | -
Chloroacetaldehyde:NAD+ oxidoreductase | 2 H(+) + NADH(2-) + chloroacetate <=> chloroacetaldehyde + H2O + NAD(+) | intracellular | 1.2.1.-, 1.2.1.3 | OCAR_5100 | -
trans-3-Chloro-2-propene-1-ol:NAD+ oxidoreductase | H(+) + NADH(2-) + trans-3-Chloroallyl aldehyde <=> 3-chloroprop-2-en-1-ol + NAD(+) | intracellular | 1.1.1.1 | OCAR_5733 or OCAR_6826 or OCAR_6856 | -
cis-3-chloro-2-propene-1-ol:NAD+ oxidoreductase | H(+) + NADH(2-) + cis-3-Chloroallyl aldehyde <=> cis-3-chloroprop-2-en-1-ol + NAD(+) | intracellular | 1.1.1.1 | OCAR_5733 or OCAR_6826 or OCAR_6856 | -
R05237 | H2O + trans-3-Chloroallyl aldehyde <=> 2 H(+) + 3-chloroacrylate | intracellular | 1.2.1.3 | OCAR_5100 | -
R05238 | H2O + cis-3-Chloroallyl aldehyde <=> 2 H(+) + cis-3-Chloroacrylic acid | intracellular | 1.2.1.3 | OCAR_5100 | -

Genes: OCAR_5074, OCAR_6018, MetaCyc_GJPZ_2008_MONOMER, MetaCyc_GJPZ_2887_MONOMER, OCAR_5733, OCAR_6826, OCAR_6856, OCAR_5100

Subsystem: Chloroalkane and chloroalkene degradation